One subsystem of AGORA 1.03 Scardovia inopinata F0304, a genome-scale metabolic model of Scardovia inopinata F0304: 136 reactions and 54 genes.

1. 1,2 diacylglycerol transport (extracellular to cytoplasm, n-C18:0)
   1,2-Diacyl-sn-glycerol (dioctadecanoyl, n-C18:0) [extracellular space] -> 1,2-Diacyl-sn-glycerol (dioctadecanoyl, n-C18:0) [cytosol]

2. 2-Demethylmenaquinone 8 uptake via ABC transporter
   2-Demethylmenaquinone 8 [extracellular space] + ATP [cytosol] + H2O [cytosol] -> 2-Demethylmenaquinone 8 [cytosol] + ADP [cytosol] + H+ [cytosol] + phosphate [cytosol]

3. 2-Oxobutanoate transport via proton symport, reversible
   2-Oxobutanoate [extracellular space] + H+ [extracellular space] <-> 2-Oxobutanoate [cytosol] + H+ [cytosol]

4. L-Dopa transport in via proton symport
   L-dopa [extracellular space] + H+ [extracellular space] -> L-dopa [cytosol] + H+ [cytosol]

5. 3-Methyl-2-oxopentanoate transport via proton symport reversible
   3-methyl-2-oxopentanoate [extracellular space] + H+ [extracellular space] <-> 3-methyl-2-oxopentanoate [cytosol] + H+ [cytosol]

6. L-Dopa transport in via proton symport
   5-hydroxy-L-tryptophan [extracellular space] + H+ [extracellular space] -> 5-hydroxy-L-tryptophan [cytosol] + H+ [cytosol]

7. Acetaldehyde Reversible Transport
   acetaldehyde [extracellular space] <-> acetaldehyde [cytosol]

8. Acetate Reversible Transport via Proton Symport
   acetate [extracellular space] + H+ [extracellular space] <-> acetate [cytosol] + H+ [cytosol]

9. adenine transport in via proton symport, reversible
   Adenine [extracellular space] + H+ [extracellular space] <-> Adenine [cytosol] + H+ [cytosol]

10. L-alanyl-L-aspartate transport via ABC system
   L-alanyl-L-aspartate [extracellular space] + ATP [cytosol] + H2O [cytosol] -> ADP [cytosol] + L-alanyl-L-aspartate [cytosol] + H+ [cytosol] + phosphate [cytosol]
   Genes: g.2728.peg.1037 or g.2728.peg.1218 or (g.2728.peg.1214 or g.2728.peg.1137 or g.2728.peg.1238)

11. L-alanyl-L-glutamine transport via ABC system
   L-alanyl-L-glutamine [extracellular space] + ATP [cytosol] + H2O [cytosol] -> ADP [cytosol] + L-alanyl-L-glutamine [cytosol] + H+ [cytosol] + phosphate [cytosol]
   Genes: g.2728.peg.1037 or g.2728.peg.1218 or (g.2728.peg.1238 or g.2728.peg.1137 or g.2728.peg.1214)

12. L-alanyl-L-glutamate transport via ABC system
   L-alanyl-L-glutamate [extracellular space] + ATP [cytosol] + H2O [cytosol] -> ADP [cytosol] + L-alanyl-L-glutamate [cytosol] + H+ [cytosol] + phosphate [cytosol]
   Genes: g.2728.peg.1037 or g.2728.peg.1218 or (g.2728.peg.1137 or g.2728.peg.1238 or g.2728.peg.1214)

13. L-alanylglycine transport via ABC system
   L-alanylglycine [extracellular space] + ATP [cytosol] + H2O [cytosol] -> ADP [cytosol] + L-alanylglycine [cytosol] + H+ [cytosol] + phosphate [cytosol]
   Genes: g.2728.peg.1037 or g.2728.peg.1218 or (g.2728.peg.1214 or g.2728.peg.1137 or g.2728.peg.1238)

14. L-alanyl-L-histidine transport via ABC system
   L-alanyl-L-histidine [extracellular space] + ATP [cytosol] + H2O [cytosol] -> ADP [cytosol] + L-alanyl-L-histidine [cytosol] + H+ [cytosol] + phosphate [cytosol]
   Genes: g.2728.peg.1037 or g.2728.peg.1218 or (g.2728.peg.1214 or g.2728.peg.1238 or g.2728.peg.1137)

15. L-alanyl-L-leucine transport via ABC system
   L-alanyl-L-leucine [extracellular space] + ATP [cytosol] + H2O [cytosol] -> ADP [cytosol] + L-alanyl-L-leucine [cytosol] + H+ [cytosol] + phosphate [cytosol]
   Genes: g.2728.peg.1037 or g.2728.peg.1218 or (g.2728.peg.1214 or g.2728.peg.1238 or g.2728.peg.1137)

16. L-alanyl-L-threonine transport via ABC system
   L-alanyl-L-threonine [extracellular space] + ATP [cytosol] + H2O [cytosol] -> ADP [cytosol] + L-alanyl-L-threonine [cytosol] + H+ [cytosol] + phosphate [cytosol]
   Genes: g.2728.peg.1037 or g.2728.peg.1218 or (g.2728.peg.1214 or g.2728.peg.1137 or g.2728.peg.1238)

17. L-Alanine Reversible Transport via Proton Symport
   L-alanine [extracellular space] + H+ [extracellular space] <-> L-alanine [cytosol] + H+ [cytosol]

18. L-arabinose transport via ABC system, EC 3.6.3.17
   L-arabinose [extracellular space] + ATP [cytosol] + H2O [cytosol] -> ADP [cytosol] + L-arabinose [cytosol] + H+ [cytosol] + phosphate [cytosol]
   Genes: ((g.2728.peg.723 or g.2728.peg.900 or g.2728.peg.30 or g.2728.peg.93 or g.2728.peg.51 or g.2728.peg.698) and (g.2728.peg.958 or g.2728.peg.852) and g.2728.peg.420) or g.2728.peg.1352 or g.2728.peg.1455

19. L-asparagine reversible transport via proton symport
   L-asparagine [extracellular space] + H+ [extracellular space] <-> L-asparagine [cytosol] + H+ [cytosol]

20. L-aspartate reversible transport via proton symport
   L-aspartate(1-) [extracellular space] + H+ [extracellular space] <-> L-aspartate(1-) [cytosol] + H+ [cytosol]

21. Calcium transport via proton antiport, irreversible
   calcium(2+) [extracellular space] + H+ [cytosol] -> calcium(2+) [cytosol] + H+ [extracellular space]
   Genes: unknown gene

22. cadmium transport out via ABC system, EC 3.6.3.3, 3.6.3.46
   ATP [cytosol] + Cadmium [cytosol] + H2O [cytosol] -> ADP [cytosol] + Cadmium [extracellular space] + H+ [cytosol] + phosphate [cytosol]
   Genes: g.2728.peg.667 or g.2728.peg.167

23. Cellobiose transport via ATP transporter
   ATP [cytosol] + cellobiose [extracellular space] + H2O [cytosol] -> ADP [cytosol] + cellobiose [cytosol] + H+ [cytosol] + phosphate [cytosol]

24. L-cysteinylglycine transport via ABC system
   ATP [cytosol] + L-cysteinylglycine [extracellular space] + H2O [cytosol] -> ADP [cytosol] + L-cysteinylglycine [cytosol] + H+ [cytosol] + phosphate [cytosol]
   Genes: g.2728.peg.1037 or g.2728.peg.1218 or (g.2728.peg.1214 or g.2728.peg.1137 or g.2728.peg.1238)

25. CO2 Transporter via Diffusion
   CO2 [extracellular space] <-> CO2 [cytosol]
   Genes: unknown gene

26. cobalt transport in/out via permease (no H+)
   Co2+ [cytosol] <-> Co2+ [extracellular space]
   Genes: g.2728.peg.165

27. cytosine transport in via proton symport
   cytosine [extracellular space] + H+ [extracellular space] -> cytosine [cytosol] + H+ [cytosol]
   Genes: g.2728.peg.208 and unknown gene

28. L-cysteine reversible transport via proton symport
   L-cysteine [extracellular space] + H+ [extracellular space] <-> L-cysteine [cytosol] + H+ [cytosol]

29. Cytidine Transport in via Proton Symport, Reversible
   Cytidine [extracellular space] + H+ [extracellular space] <-> Cytidine [cytosol] + H+ [cytosol]

30. diacetyl transport out via proton antiport
   Diacetyl [cytosol] + H+ [extracellular space] -> Diacetyl [extracellular space] + H+ [cytosol]

31. deoxyadenosine transport in via proton symport reversible
   2-deoxyadenosine [extracellular space] + H+ [extracellular space] <-> 2-deoxyadenosine [cytosol] + H+ [cytosol]

32. M-diaminopimelic acid ABC transport
   meso-2,6-Diaminoheptanedioate [extracellular space] + ATP [cytosol] + H2O [cytosol] -> meso-2,6-Diaminoheptanedioate [cytosol] + ADP [cytosol] + H+ [cytosol] + phosphate [cytosol]
   Genes: unknown gene

33. Dextrin uptake via ABC transporter
   ATP [cytosol] + Dextrin [extracellular space] + H2O [cytosol] -> ADP [cytosol] + Dextrin [cytosol] + H+ [cytosol] + phosphate [cytosol]

34. Deoxyguanosine transport via proton symport reversible
   Deoxyguanosine [extracellular space] + H+ [extracellular space] <-> Deoxyguanosine [cytosol] + H+ [cytosol]

35. Dopamine transport out via proton symport
   dopaminium(1+) [cytosol] + H+ [cytosol] -> dopaminium(1+) [extracellular space] + H+ [extracellular space]

36. Deoxyribose transport via ABC system
   ATP [cytosol] + 2-deoxy-D-ribose [extracellular space] + H2O [cytosol] -> ADP [cytosol] + 2-deoxy-D-ribose [cytosol] + H+ [cytosol] + phosphate [cytosol]
   Genes: unknown gene and g.2728.peg.857 and g.2728.peg.883 and g.2728.peg.720

37. Ethanol Reversible Transport
   ethanol [extracellular space] <-> ethanol [cytosol]

38. iron (II) transport via ABC system
   ATP [cytosol] + Fe2+ [extracellular space] + H2O [cytosol] -> ADP [cytosol] + Fe2+ [cytosol] + H+ [cytosol] + phosphate [cytosol]

39. Fe2 NAD oxidoreductase
   2 Fe2+ + H+ + NAD+ <-> 2 Fe3+ + NADH  (cytosol)
   Genes: g.2728.peg.506

40. iron (III) transport via ABC system, EC 3.6.3.30
   ATP [cytosol] + Fe3+ [extracellular space] + H2O [cytosol] -> ADP [cytosol] + Fe3+ [cytosol] + H+ [cytosol] + phosphate [cytosol]
   Genes: unknown gene

41. Folate transport via proton simport
   Folate [extracellular space] + H+ [extracellular space] <-> Folate [cytosol] + H+ [cytosol]
   Genes: unknown gene

42. formate transport in via proton symport
   Formate [extracellular space] + H+ [extracellular space] <-> Formate [cytosol] + H+ [cytosol]

43. D-fructose transport in via proton symport reversible
   D-Fructose [extracellular space] + H+ [extracellular space] <-> D-Fructose [cytosol] + H+ [cytosol]

44. galacturonate transport in via proton symport
   D-Galacturonate [cytosol] + H+ [cytosol] <-> D-Galacturonate [extracellular space] + H+ [extracellular space]

45. glucuronate transport in via proton symport
   D-glucuronate [extracellular space] + H+ [extracellular space] <-> D-glucuronate [cytosol] + H+ [cytosol]

46. D-glucose transport via ABC system, EC 3.6.3.17
   ATP [cytosol] + D-glucose [extracellular space] + H2O [cytosol] -> ADP [cytosol] + D-glucose [cytosol] + H+ [cytosol] + phosphate [cytosol]
   Genes: (g.2728.peg.698 or g.2728.peg.51 or g.2728.peg.93 or g.2728.peg.30 or g.2728.peg.900 or g.2728.peg.723) and g.2728.peg.420 and (g.2728.peg.852 or g.2728.peg.958)

47. L-glutamine reversible transport via proton symport
   L-glutamine [extracellular space] + H+ [extracellular space] <-> L-glutamine [cytosol] + H+ [cytosol]

48. L-glutamate transport via proton symport, reversible
   L-glutamate(1-) [extracellular space] + H+ [extracellular space] <-> L-glutamate(1-) [cytosol] + H+ [cytosol]

49. Glycyl-L-asparagine transport via ABC system
   ATP [cytosol] + Glycyl-L-asparagine [extracellular space] + H2O [cytosol] -> ADP [cytosol] + Glycyl-L-asparagine [cytosol] + H+ [cytosol] + phosphate [cytosol]
   Genes: g.2728.peg.1037 or g.2728.peg.1218 or (g.2728.peg.1238 or g.2728.peg.1137 or g.2728.peg.1214)

50. Glycyl-L-aspartate transport via ABC system
   ATP [cytosol] + Glycyl-L-aspartate [extracellular space] + H2O [cytosol] -> ADP [cytosol] + Glycyl-L-aspartate [cytosol] + H+ [cytosol] + phosphate [cytosol]
   Genes: g.2728.peg.1037 or g.2728.peg.1218 or (g.2728.peg.1238 or g.2728.peg.1137 or g.2728.peg.1214)

51. Glycine betaine transport via ABC system
   ATP [cytosol] + glycine betaine [extracellular space] + H2O [cytosol] -> ADP [cytosol] + glycine betaine [cytosol] + H+ [cytosol] + phosphate [cytosol]
   Genes: g.2728.peg.751 or g.2728.peg.545

52. Gly-Cys ABC transporter
   ATP [cytosol] + Gly-Cys [extracellular space] + H2O [cytosol] -> ADP [cytosol] + Gly-Cys [cytosol] + H+ [cytosol] + phosphate [cytosol]
   Genes: g.2728.peg.1037 or g.2728.peg.1218 or (g.2728.peg.1214 or g.2728.peg.1238 or g.2728.peg.1137)

53. Glycerol Transport via Channel
   Glycerol [cytosol] <-> Glycerol [extracellular space]
   Genes: g.2728.peg.523

54. Glycyl-L-glutamine transport via ABC system
   ATP [cytosol] + Glycyl-L-glutamine [extracellular space] + H2O [cytosol] -> ADP [cytosol] + Glycyl-L-glutamine [cytosol] + H+ [cytosol] + phosphate [cytosol]
   Genes: g.2728.peg.1037 or g.2728.peg.1218 or (g.2728.peg.1214 or g.2728.peg.1238 or g.2728.peg.1137)

55. Glycyl-L-glutamate transport via ABC system
   ATP [cytosol] + Glycyl-L-glutamate [extracellular space] + H2O [cytosol] -> ADP [cytosol] + Glycyl-L-glutamate [cytosol] + H+ [cytosol] + phosphate [cytosol]
   Genes: g.2728.peg.1037 or g.2728.peg.1218 or (g.2728.peg.1137 or g.2728.peg.1238 or g.2728.peg.1214)

56. Transport of Glycylleucine by the Apical Pept1 Amino Acid Transporters
   Glycylleucine [extracellular space] + H+ [extracellular space] -> Glycylleucine [cytosol] + H+ [cytosol]
   Genes: g.2728.peg.1037 or g.2728.peg.1218 or (g.2728.peg.1238 or g.2728.peg.1137 or g.2728.peg.1214)

57. Glycyl-L-methionine transport via ABC system
   ATP [cytosol] + Glycyl-L-methionine [extracellular space] + H2O [cytosol] -> ADP [cytosol] + Glycyl-L-methionine [cytosol] + H+ [cytosol] + phosphate [cytosol]
   Genes: g.2728.peg.1037 or g.2728.peg.1218 or (g.2728.peg.1214 or g.2728.peg.1137 or g.2728.peg.1238)

58. Glycyl-L-phenylalanine transport via ABC system
   ATP [cytosol] + Glycylphenylalanine [extracellular space] + H2O [cytosol] -> ADP [cytosol] + Glycylphenylalanine [cytosol] + H+ [cytosol] + phosphate [cytosol]
   Genes: g.2728.peg.1037 or g.2728.peg.1218 or (g.2728.peg.1238 or g.2728.peg.1137 or g.2728.peg.1214)

59. Glycyl-L-proline transport via ABC system
   ATP [cytosol] + Glycylproline [extracellular space] + H2O [cytosol] -> ADP [cytosol] + Glycylproline [cytosol] + H+ [cytosol] + phosphate [cytosol]
   Genes: g.2728.peg.1037 or g.2728.peg.1218 or (g.2728.peg.1214 or g.2728.peg.1238 or g.2728.peg.1137)

60. Glycyl-L-tyrosine transport via ABC system
   ATP [cytosol] + Glycyl-L-tyrosine [extracellular space] + H2O [cytosol] -> ADP [cytosol] + Glycyl-L-tyrosine [cytosol] + H+ [cytosol] + phosphate [cytosol]
   Genes: g.2728.peg.1037 or g.2728.peg.1218 or (g.2728.peg.1137 or g.2728.peg.1238 or g.2728.peg.1214)

61. Glycine Reversible Transport via Proton Symport
   Glycine [extracellular space] + H+ [extracellular space] <-> Glycine [cytosol] + H+ [cytosol]

62. Transport of Guanine
   Guanine [extracellular space] <-> Guanine [cytosol]

63. guanine transport in via proton symport
   Guanine [extracellular space] + H+ [extracellular space] -> Guanine [cytosol] + H+ [cytosol]

64. H2O Transport via Diffusion
   H2O [extracellular space] <-> H2O [cytosol]
   Genes: unknown gene

65. Heme transport via ABC system, EC 3.6.3.41
   ATP [cytosol] + H2O [cytosol] + Protoheme [extracellular space] -> ADP [cytosol] + H+ [cytosol] + Protoheme [cytosol] + phosphate [cytosol]
   Genes: unknown gene

66. Mercury (Hg+2) ABC transporter
   ATP [cytosol] + H2O [cytosol] + Hg2+ [cytosol] -> ADP [cytosol] + H+ [cytosol] + Hg2+ [extracellular space] + phosphate [cytosol]
   Genes: g.2728.peg.667 or g.2728.peg.167

67. Histamine transport out via proton symport
   H+ [cytosol] + histamium [cytosol] -> H+ [extracellular space] + histamium [extracellular space]

68. L-histidine reversible transport via proton symport
   H+ [extracellular space] + L-histidine [extracellular space] <-> H+ [cytosol] + L-histidine [cytosol]

69. Hypoxanthine transport irreversible
   Hypoxanthine [extracellular space] -> Hypoxanthine [cytosol]
   Genes: g.2728.peg.586

70. Inulin import through ABC transport system
   ATP [cytosol] + H2O [cytosol] + Chicory inulin, 30 monosaccharide units (29 fru, 1 glc) on average [extracellular space] -> ADP [cytosol] + H+ [cytosol] + Chicory inulin, 30 monosaccharide units (29 fru, 1 glc) on average [cytosol] + phosphate [cytosol]

71. potassium transport via uniport reversible (facilitated diffusion)
   potassium [extracellular space] <-> potassium [cytosol]
   Genes: unknown gene

72. lactose transport via ABC system (import)
   ATP [cytosol] + H2O [cytosol] + Lactose [extracellular space] -> ADP [cytosol] + H+ [cytosol] + Lactose [cytosol] + phosphate [cytosol]

73. L-leucine reversible transport via proton symport
   H+ [extracellular space] + L-leucine [extracellular space] <-> H+ [cytosol] + L-leucine [cytosol]

74. L-lysine reversible transport via proton symport
   H+ [extracellular space] + L-lysinium(1+) [extracellular space] <-> H+ [cytosol] + L-lysinium(1+) [cytosol]

75. L-Lactate Reversible Transport via Proton Symport
   H+ [extracellular space] + (S)-lactate [extracellular space] <-> H+ [cytosol] + (S)-lactate [cytosol]

76. maltohexaose transport via ABC system
   ATP [cytosol] + H2O [cytosol] + Maltohexaose [extracellular space] -> ADP [cytosol] + H+ [cytosol] + Maltohexaose [cytosol] + phosphate [cytosol]
   Genes: g.2728.peg.256 or (g.2728.peg.760 or g.2728.peg.551 or g.2728.peg.431) or g.2728.peg.463 or (g.2728.peg.593 or g.2728.peg.405)

77. Maltotriose transport via ABC system, EC 3.6.3
   ATP [cytosol] + H2O [cytosol] + maltotriose [extracellular space] -> ADP [cytosol] + H+ [cytosol] + maltotriose [cytosol] + phosphate [cytosol]
   Genes: (g.2728.peg.760 or g.2728.peg.551 or g.2728.peg.431) and g.2728.peg.256 and (g.2728.peg.405 or g.2728.peg.593) and g.2728.peg.463

78. maltose transport via ABC system, EC 3.6.3.19
   ATP [cytosol] + H2O [cytosol] + Maltose [extracellular space] -> ADP [cytosol] + H+ [cytosol] + Maltose [cytosol] + phosphate [cytosol]
   Genes: g.2728.peg.463 or (g.2728.peg.420 and (g.2728.peg.852 or g.2728.peg.958) and (g.2728.peg.698 or g.2728.peg.93 or g.2728.peg.51 or g.2728.peg.30 or g.2728.peg.900 or g.2728.peg.723)) or (g.2728.peg.256 and (g.2728.peg.431 or g.2728.peg.551 or g.2728.peg.760) and (g.2728.peg.593 or g.2728.peg.405))

79. mannotriose transport via ABC transporter
   ATP [cytosol] + H2O [cytosol] + mannotriose (beta-1,4) [extracellular space] -> ADP [cytosol] + H+ [cytosol] + mannotriose (beta-1,4) [cytosol] + phosphate [cytosol]

80. mannose transport via ABC transporter
   ATP [cytosol] + H2O [cytosol] + D-Mannose [extracellular space] -> ADP [cytosol] + H+ [cytosol] + D-Mannose [cytosol] + phosphate [cytosol]

81. melibiose transport via ABC system (import)
   ATP [cytosol] + H2O [cytosol] + Melibiose [extracellular space] -> ADP [cytosol] + H+ [cytosol] + Melibiose [cytosol] + phosphate [cytosol]

82. L-methionyl-L-alanine transport via ABC system
   ATP [cytosol] + H2O [cytosol] + L-methionyl-L-alanine [extracellular space] -> ADP [cytosol] + H+ [cytosol] + L-methionyl-L-alanine [cytosol] + phosphate [cytosol]
   Genes: g.2728.peg.1037 or g.2728.peg.1218 or (g.2728.peg.1238 or g.2728.peg.1137 or g.2728.peg.1214)

83. D-methionine transport via ABC system
   ATP [cytosol] + H2O [cytosol] + D-Methionine [extracellular space] -> ADP [cytosol] + H+ [cytosol] + D-Methionine [cytosol] + phosphate [cytosol]
   Genes: g.2728.peg.432 and g.2728.peg.486 and unknown gene

84. L-methionine S-oxide transport via ABC system
   ATP [cytosol] + H2O [cytosol] + L-Methionine Sulfoxide [extracellular space] -> ADP [cytosol] + H+ [cytosol] + L-Methionine Sulfoxide [cytosol] + phosphate [cytosol]
   Genes: g.2728.peg.432 and g.2728.peg.486 and unknown gene

85. L-methionine R-oxide transport via ABC system
   ATP [cytosol] + H2O [cytosol] + L-methionine-R-sulfoxide [extracellular space] -> ADP [cytosol] + H+ [cytosol] + L-methionine-R-sulfoxide [cytosol] + phosphate [cytosol]
   Genes: g.2728.peg.486 and g.2728.peg.432 and unknown gene

86. L-methionine transport via ABC system
   ATP [cytosol] + H2O [cytosol] + L-methionine [extracellular space] -> ADP [cytosol] + H+ [cytosol] + L-methionine [cytosol] + phosphate [cytosol]
   Genes: g.2728.peg.486 and g.2728.peg.432 and unknown gene

87. L-methionine reversible transport via proton symport
   H+ [extracellular space] + L-methionine [extracellular space] <-> H+ [cytosol] + L-methionine [cytosol]

88. Menaquinone Secretion/ Uptake (Menaquinone 8)
   Menaquinone 8 [cytosol] <-> Menaquinone 8 [extracellular space]

89. manganese transport in via proton symport
   H+ [extracellular space] + Mn2+ [extracellular space] -> H+ [cytosol] + Mn2+ [cytosol]
   Genes: unknown gene

90. Nicotinic acid transport by proton symport reversible
   H+ [cytosol] + Nicotinate [cytosol] <-> H+ [extracellular space] + Nicotinate [extracellular space]

91. Sodium Proton Antiporter (H:Na Is 1:1)
   H+ [extracellular space] + Sodium [cytosol] <-> H+ [cytosol] + Sodium [extracellular space]
   Genes: g.2728.peg.497 or g.2728.peg.1006 or (unknown gene and g.2728.peg.1006)

92. Transport of Ammonium ion
   Ammonium [extracellular space] <-> Ammonium [cytosol]

93. O2 Transport (Diffusion)
   O2 [extracellular space] <-> O2 [cytosol]
   Genes: unknown gene

94. Octadecanoate transport via proton symport
   H+ [extracellular space] + octadecanoate (n-C18:0) [extracellular space] -> H+ [cytosol] + octadecanoate (n-C18:0) [cytosol]
   Genes: unknown gene

95. orntithine reversible transport in via proton symport
   H+ [extracellular space] + Ornithine [extracellular space] <-> H+ [cytosol] + Ornithine [cytosol]

96. Lead (Pb+2) ABC transporter
   ATP [cytosol] + H2O [cytosol] + Lead [cytosol] -> ADP [cytosol] + H+ [cytosol] + Lead [extracellular space] + phosphate [cytosol]
   Genes: g.2728.peg.667 or g.2728.peg.167

97. L-phenylalanine reversible transport via proton symport
   H+ [extracellular space] + L-phenylalanine [extracellular space] <-> H+ [cytosol] + L-phenylalanine [cytosol]
   Genes: g.2728.peg.665 and unknown gene

98. phosphate transport via ABC system, EC 3.6.3.27
   ATP [cytosol] + H2O [cytosol] + phosphate [extracellular space] -> ADP [cytosol] + H+ [cytosol] + 2 phosphate [cytosol]
   Genes: g.2728.peg.309 and g.2728.peg.549 and g.2728.peg.595 and g.2728.peg.439

99. PIt7ir
   3 Sodium [extracellular space] + phosphate [extracellular space] -> 3 Sodium [cytosol] + phosphate [cytosol]
   Genes: g.2728.peg.1308

100. Pantothenate transport via ECF transporter
   ATP [cytosol] + H2O [cytosol] + (R)-Pantothenate [extracellular space] -> ADP [cytosol] + H+ [cytosol] + phosphate [cytosol] + (R)-Pantothenate [cytosol]

101. propionate transporter, irreversible
   propionate [cytosol] -> propionate [extracellular space]

102. L-proline transport via ABC system
   ATP [cytosol] + H2O [cytosol] + L-proline [extracellular space] -> ADP [cytosol] + H+ [cytosol] + phosphate [cytosol] + L-proline [cytosol]
   Genes: g.2728.peg.751 or g.2728.peg.545

103. Pyridoxamine transport via ECF transporter
   ATP [cytosol] + H2O [cytosol] + Pyridoxamine [extracellular space] -> ADP [cytosol] + H+ [cytosol] + phosphate [cytosol] + Pyridoxamine [cytosol]

104. Pyridoxine transport via ECF transporter
   ATP [cytosol] + H2O [cytosol] + Pyridoxine [extracellular space] -> ADP [cytosol] + H+ [cytosol] + phosphate [cytosol] + Pyridoxine [cytosol]

105. Pyridoxal transport via ECF transporter
   ATP [cytosol] + H2O [cytosol] + Pyridoxal [extracellular space] -> ADP [cytosol] + H+ [cytosol] + phosphate [cytosol] + Pyridoxal [cytosol]

106. Ubiquinone-8 uptake via ABC transporter
   ATP [cytosol] + H2O [cytosol] + Ubiquinone-8 [extracellular space] -> ADP [cytosol] + H+ [cytosol] + phosphate [cytosol] + Ubiquinone-8 [cytosol]

107. raffinose transport via ABC system (import)
   ATP [cytosol] + H2O [cytosol] + Raffinose [extracellular space] -> ADP [cytosol] + H+ [cytosol] + phosphate [cytosol] + Raffinose [cytosol]

108. riboflavin transport in via proton symport reversible
   H+ [extracellular space] + Riboflavin [extracellular space] <-> H+ [cytosol] + Riboflavin [cytosol]
   Genes: g.2728.peg.1231

109. salicin transport via PEP:Pyr PTS
   Phosphoenolpyruvate [cytosol] + Salicin [extracellular space] -> pyruvate [cytosol] + Salicin 6-phosphate [cytosol]

110. L-serine reversible transport via proton symport
   H+ [extracellular space] + L-serine [extracellular space] <-> H+ [cytosol] + L-serine [cytosol]

111. Siroheme transport via ABC system
   ATP [cytosol] + H2O [cytosol] + Siroheme [extracellular space] -> ADP [cytosol] + H+ [cytosol] + phosphate [cytosol] + Siroheme [cytosol]

112. sulfate transport in via proton symport
   H+ [extracellular space] + sulfate [extracellular space] <-> H+ [cytosol] + sulfate [cytosol]
   Genes: unknown gene

113. spermidine transport via ABC system, EC 3.6.3.31
   ATP [cytosol] + H2O [cytosol] + Spermidine [extracellular space] -> ADP [cytosol] + H+ [cytosol] + phosphate [cytosol] + Spermidine [cytosol]
   Genes: unknown gene

114. Dopamine transport out via proton symport
   H+ [cytosol] + serotonin(1+) [cytosol] -> H+ [extracellular space] + serotonin(1+) [extracellular space]

115. stachyose transport via ABC system (import)
   ATP [cytosol] + H2O [cytosol] + Stachyose [extracellular space] -> ADP [cytosol] + H+ [cytosol] + phosphate [cytosol] + Stachyose [cytosol]

116. succinate transport via proton symport
   H+ [extracellular space] + Succinate [extracellular space] <-> H+ [cytosol] + Succinate [cytosol]

117. sucrose transport in via proton symport
   H+ [extracellular space] + Sucrose [extracellular space] -> H+ [cytosol] + Sucrose [cytosol]

118. Thymidine Transport in via Proton Symport Reversible
   H+ [extracellular space] + Thymidine [extracellular space] <-> H+ [cytosol] + Thymidine [cytosol]

119. thiamine transport via ABC system
   ATP [cytosol] + H2O [cytosol] + Thiamin [extracellular space] -> ADP [cytosol] + H+ [cytosol] + phosphate [cytosol] + Thiamin [cytosol]
   Genes: (g.2728.peg.1377 or g.2728.peg.932) and g.2728.peg.1377 and unknown gene

120. L-threonine reversible transport via proton symport
   H+ [extracellular space] + L-threonine [extracellular space] <-> H+ [cytosol] + L-threonine [cytosol]

121. L-tryptophan reversible transport via proton symport
   H+ [extracellular space] + L-tryptophan [extracellular space] <-> H+ [cytosol] + L-tryptophan [cytosol]
   Genes: g.2728.peg.665

122. Tryptamine transport out via proton symport
   H+ [cytosol] + tryptaminium [cytosol] -> H+ [extracellular space] + tryptaminium [extracellular space]

123. Tyramine transport in via proton symport reversible
   H+ [extracellular space] + tyraminium [extracellular space] <-> H+ [cytosol] + tyraminium [cytosol]

124. L-tyrosine reversible transport via proton symport
   H+ [extracellular space] + L-tyrosine [extracellular space] <-> H+ [cytosol] + L-tyrosine [cytosol]
   Genes: g.2728.peg.665

125. uracil transport in via proton symport
   H+ [extracellular space] + uracil [extracellular space] -> H+ [cytosol] + uracil [cytosol]

126. L-valine reversible transport via proton symport
   H+ [extracellular space] + L-valine [extracellular space] <-> H+ [cytosol] + L-valine [cytosol]
   Genes: unknown gene

127. xanthine transport in via proton symport
   H+ [extracellular space] + Xanthine [extracellular space] -> H+ [cytosol] + Xanthine [cytosol]
   Genes: g.2728.peg.1078

128. D-xylose transport via ABC system
   ATP [cytosol] + H2O [cytosol] + aldehydo-D-xylose [extracellular space] -> ADP [cytosol] + H+ [cytosol] + phosphate [cytosol] + aldehydo-D-xylose [cytosol]

129. zinc transport via ABC system, EC 3.6.3.5
   ATP [cytosol] + H2O [cytosol] + Zinc [extracellular space] -> ADP [cytosol] + H+ [cytosol] + phosphate [cytosol] + Zinc [cytosol]
   Genes: g.2728.peg.1452 and g.2728.peg.1247 and g.2728.peg.1381

130. Major Facilitator(MFS) TCDB:2.A.1.14.6
   Chloride [extracellular space] <-> Chloride [cytosol]
   Genes: g.2728.peg.1357 or g.2728.peg.881

131. Copper transport via ABC system, EC 3.6.3.4
   ATP [cytosol] + Cu2+ [extracellular space] + H2O [cytosol] -> ADP [cytosol] + Cu2+ [cytosol] + H+ [cytosol] + phosphate [cytosol]
   Genes: g.2728.peg.167 or g.2728.peg.667

132. Copper export via ATPase, EC 3.6.3, 3.6.3.4
   ATP [cytosol] + Cu2+ [cytosol] + H2O [cytosol] -> ADP [cytosol] + Cu2+ [extracellular space] + H+ [cytosol] + phosphate [cytosol]
   Genes: g.2728.peg.167 or g.2728.peg.667

133. magnesium transport via ABC system, EC 3.6.3.2
   ATP [cytosol] + H2O [cytosol] + magnesium [extracellular space] -> ADP [cytosol] + H+ [cytosol] + magnesium [cytosol] + phosphate [cytosol]
   Genes: unknown gene

134. magnesium transport in/out via permease (no H+)
   magnesium [cytosol] <-> magnesium [extracellular space]
   Genes: g.2728.peg.165

135. D-ribose transport out via ABC system
   ATP [cytosol] + H2O [cytosol] + D-ribose [cytosol] -> ADP [cytosol] + H+ [cytosol] + phosphate [cytosol] + D-ribose [extracellular space]
   Genes: g.2728.peg.857 and g.2728.peg.720 and g.2728.peg.883 and unknown gene

136. D-ribose transport via ABC system, EC 3.6.3.17
   ATP [cytosol] + H2O [cytosol] + D-ribose [extracellular space] -> ADP [cytosol] + H+ [cytosol] + phosphate [cytosol] + D-ribose [cytosol]
   Genes: g.2728.peg.857 and g.2728.peg.720 and g.2728.peg.883 and unknown gene

Subsystem: Transport, extracellular